One subsystem of Model Exported from COBRA Toolbox (emilpaulitz/PCM), a genome-scale metabolic model of an organism or community that the file does not name: 7 reactions and 1 gene.

1. D-mannose-6-phosphate aldose-ketose-isomerase, EC 5.3.1.8
   2 H+, proton + D-Mannose 6-phosphate + 0.447034 prot_standard → D-Fructose 6-phosphate  (chloroplast)
   Note: Evidence and GPR from Uniprot or BRENDA

2. D-mannose-6-phosphate aldose-ketose-isomerase (reversible), EC 5.3.1.8
   D-Fructose 6-phosphate + 0.447034 prot_standard → 2 H+, proton + D-Mannose 6-phosphate  (chloroplast)
   Note: Evidence and GPR from Uniprot or BRENDA

3. GTP:alpha-D-mannose-1-phosphate guanylyltransferase, EC 2.7.7.13
   H+, proton + D-Mannose 1-phosphate + Guanosine triphosphate + 0.447034 prot_standard → Diphosphate, Pyrophosphate + GDP-mannose  (chloroplast)
   Note: Imported from aragem model, gpr from Uniprot

4. D-mannose 6-phosphate 1,6-phosphomutase, EC 5.4.2.8
   2 H+, proton + D-Mannose 6-phosphate + 0.447034 prot_standard → D-Mannose 1-phosphate  (chloroplast)
   Note: Evidence and GPR from Uniprot or BRENDA

5. D-mannose 6-phosphate 1,6-phosphomutase (reversible), EC 5.4.2.8
   D-Mannose 1-phosphate + 0.447034 prot_standard → 2 H+, proton + D-Mannose 6-phosphate  (chloroplast)
   Note: Evidence and GPR from Uniprot or BRENDA

6. alpha-D-Glucose 6-phosphate ketol-isomerase (reversible), EC 5.3.1.9
   D-Fructose 6-phosphate + 0.0239509 prot_G01028 → alpha-D-Glucose 6-phosphate  (chloroplast)
   Genes: ATTanz_1_4G31590

7. alpha-D-Glucose 6-phosphate ketol-isomerase, EC 5.3.1.9
   alpha-D-Glucose 6-phosphate + 0.00467509 prot_G01028 → D-Fructose 6-phosphate  (chloroplast)
   Genes: ATTanz_1_4G31590

Subsystem: MetaCyc:GDP-mannose biosynthesis